Pentose and glucuronate interconversions in Staphylococcus aureus M0602
Subsystem of AGORA2 Staphylococcus aureus M0602, a genome-scale metabolic model of Staphylococcus aureus M0602, version 2.01. It holds 3 reactions and 3 genes.

reaction | equation | compartment | EC | gene rule | PMID
L-arabinitol:NADP oxidoreductase | L-arabinitol + NADP+ <-> L-arabinose + H+ + NADPH | cytosol | 1.1.1.21 | U31_RS05150 or U31_RS10835 | -
L-ribulose-5-phosphate 3-epimerase | L-Ribulose 5-phosphate <-> L-Xylulose 5-phosphate | cytosol | 5.1.3.22, 5.-.-.- | 1158689.3.681_38.peg | -
UDPglucoseNAD+ oxidoreductase | H2O + 2 NAD+ + UDPglucose <-> 3 H+ + 2 NADH + UDP-D-glucuronate | cytosol | 1.1.1.22 | - | -